Oxidoreduction of electron transfer metabolites in an organism or community that the file does not name
Subsystem of GCF_019130895.1 (pascalaldo/bigg_models_data), a genome-scale metabolic model of an organism or community that the file does not name. It holds 3 reactions and 4 genes.
The model file names no subsystems; reactions are grouped by the subsystem or pathway that their identifiers have in BiGG, VMH, KEGG or MetaCyc, so a group may be only a fragment of its pathway.

1. CO2FO
   Carbon monoxide + Oxidized ferredoxin + H2O → CO2 + Reduced ferredoxin + 2 H+  (cytosol)
   Genes: CLOINNGCF_019130895_13620

2. FNRR3
   Oxidized ferredoxin + Hydrogen → Reduced ferredoxin + 2 H+  (cytosol)
   Genes: CLOINNGCF_019130895_12760 or CLOINNGCF_019130895_21575

3. NADH dehydrogenase (ubiquinone-8 & 3.5 protons) (NADH6), EC 1.6.5.3
   4.5 H+ [cytosol] + NADH [cytosol] + Ubiquinone-8 [cytosol] → 3.5 H+ [extracellular space] + NAD+ [cytosol] + Ubiquinol-8 [cytosol]
   Genes: CLOINNGCF_019130895_10335